Degradation of aromatic compounds - Methanocaldococcus bathoardescens
KEGG pathway mjh01220
Organism: Methanocaldococcus bathoardescens (Prokaryotes > Archaea > Methanobacteriota > Methanocaldococcus)
Genes are placed on KEGG's reference pathway by orthology. The organism may not use every step.
Class: Pathway map

Reactions:
* 2-Hydroxymuconate <=> gamma-Oxalocrotonate (R03966, EC 5.3.2.6). Catalysed by 4-oxalocrotonate tautomerase: JH146_0109.
* 2-Hydroxy-5-methyl-cis,cis-muconate <=> 2-Oxo-5-methyl-cis-muconate (R05389, EC 5.3.2.6). Catalysed by 4-oxalocrotonate tautomerase: JH146_0109.
* Phenol => 4-Hydroxybenzoate. 4-Hydroxybenzoate <=> Phenol + CO2 (R01238, EC 4.1.1.61). Catalysed by flavin prenyltransferase: JH146_0776.
